SRR22360822_bin.19 (ParkinsonLab/Chicken_microbiome): adenine and adenosine salvage V
Organism: an organism or community that the file does not name
13 reactions and 3 genes.

- H2O + H+ + Adenosine -> NH3 + Inosine in the cytosol. Adenosine aminohydrolase (EC 3.5.4.4), no gene assigned. KEGG R01560; MetaNetX MNXR95432.
- Phosphate + Inosine <-> Ribose 1-phosphate + HYXN in the cytosol. inosine:phosphate alpha-D-ribosyltransferase (EC 2.4.2.1), encoded by k141_25446_895_1692 or k141_50495_625_5. KEGG R01863; MetaNetX MNXR103347.
- Phosphate + Deoxyinosine <-> HYXN + deoxyribose-1-phosphate in the cytosol. Deoxyinosine:orthophosphate ribosyltransferase (EC 2.4.2.2, 2.4.2.4), encoded by k141_100596_7450_6254 or k141_25446_895_1692 or k141_50495_625_5. KEGG R02748; MetaNetX MNXR103348.
- Phosphate + Deoxyguanosine <-> Guanine + deoxyribose-1-phosphate in the cytosol. Deoxyguanosine:orthophosphate ribosyltransferase (EC 2.4.2.2, 2.4.2.4), encoded by k141_100596_7450_6254 or k141_25446_895_1692 or k141_50495_625_5. KEGG R01969; MetaNetX MNXR103346.
- Phosphate + Guanosine <-> Ribose 1-phosphate + Guanine in the cytosol. guanosine:phosphate alpha-D-ribosyltransferase (EC 2.4.2.1), encoded by k141_25446_895_1692 or k141_50495_625_5. KEGG R02147; MetaNetX MNXR103345.
- Phosphate + Adenosine <-> Adenine + Ribose 1-phosphate in the cytosol. Adenosine:phosphate alpha-D-ribosyltransferase (EC 2.4.2.1), encoded by k141_25446_895_1692 or k141_50495_625_5. KEGG R01561; MetaNetX MNXR103343.
- Phosphate + Deoxyadenosine <-> Adenine + deoxyribose-1-phosphate in the cytosol. Deoxyadenosine:orthophosphate ribosyltransferase (EC 2.4.2.1), encoded by k141_25446_895_1692 or k141_50495_625_5. KEGG R02557; MetaNetX MNXR103344.
- Phosphate + Deoxyuridine <-> deoxyribose-1-phosphate + Uracil in the cytosol. deoxyuridine:orthophosphate 2-deoxy-D-ribosyltransferase (EC 2.4.2.2, 2.4.2.4), encoded by k141_100596_7450_6254 or k141_25446_895_1692 or k141_50495_625_5. KEGG R02484; MetaNetX MNXR97818.
- Phosphate + Nebularine <-> Ribose 1-phosphate + Purine in the cytosol. purine-nucleoside:phosphate ribosyltransferase (EC 2.4.2.1), encoded by k141_25446_895_1692 or k141_50495_625_5. KEGG R08368; MetaNetX MNXR103350.
- Phosphate + N-Ribosylnicotinamide -> H+ + Ribose 1-phosphate + Nicotinamide in the cytosol. N-Ribosylnicotinamide:orthophosphate ribosyltransferase (EC 2.4.2.1), encoded by k141_25446_895_1692 or k141_50495_625_5. KEGG R02294; MetaNetX MNXR103048.
- Phosphate + Nicotinate D-ribonucleoside -> H+ + Ribose 1-phosphate + Niacin in the cytosol. Nicotinate D-ribonucleoside:orthophosphate ribosyltransferase (EC 2.4.2.1), encoded by k141_25446_895_1692 or k141_50495_625_5. KEGG R02295; MetaNetX MNXR102011.
- Phosphate + Xanthosine -> Ribose 1-phosphate + XAN in the cytosol. Xanthosine:orthophosphate ribosyltransferase (EC 2.4.2.1), encoded by k141_25446_895_1692 or k141_50495_625_5. KEGG R02297; MetaNetX MNXR103349.
- H2O + H+ + Deoxyadenosine -> NH3 + Deoxyinosine in the cytosol. Deoxyadenosine aminohydrolase (EC 3.5.4.4), no gene assigned. KEGG R02556; MetaNetX MNXR97076.

Genes: k141_25446_895_1692, k141_50495_625_5, k141_100596_7450_6254